Nucleotide interconversion in Escherichia coli KTE208
Subsystem of AGORA2 Escherichia coli KTE208, a genome-scale metabolic model of Escherichia coli KTE208, version 2.01. It holds 86 reactions and 74 genes.

- 2,3-cyclic UMP(1-) + H2O -> 3-UMP(2-) + H+ in the cytosol. 2,3-Cyclic UMP 3-nucleotidohydrolase (EC 3.1.4.16), encoded by A15Q_RS00950.
- 2,3-Cyclic CMP + H2O -> 3-cmp + H+ in the cytosol. 2,3-Cyclic CMP 3-nucleotidohydrolase (EC 3.1.4.16), encoded by A15Q_RS00950.
- 2,3-Cyclic AMP + H2O -> 3-AMP(2-) + H+ in the cytosol. 2,3-Cyclic AMP 3-nucleotidohydrolase (EC 3.1.4.16), encoded by A15Q_RS00950.
- 2,3-Cyclic GMP + H2O -> 3-GMP + H+ in the cytosol. 2,3-Cyclic GMP 3-nucleotidohydrolase (EC 3.1.4.16), encoded by A15Q_RS00950.
- AMP + ATP <-> 2 ADP in the cytosol. Adenylate Kinase (EC 2.7.4.3), encoded by 1181754.3.701_17.peg.
- AMP + GTP <-> ADP + GDP in the cytosol. Adentylate Kinase (GTP) (EC 2.7.4.10, 2.7.4.4), encoded by 1181754.3.701_17.peg.
- ATP -> 3,5-cyclic AMP(1-) + Diphosphate in the cytosol. Adenylate Cyclase (EC 4.6.1.1), encoded by (A15Q_RS06805 or A15Q_RS02980 or WP_000281696.1) or (WP_000281696.1 or A15Q_RS06805 or A15Q_RS02980).
- 3,5-cyclic AMP(1-) + H2O -> AMP + H+ in the cytosol. 3, 5-Cyclic-Nucleotide Phosphodiesterase (EC 3.1.4.17, 3.1.4.53), encoded by A15Q_RS06900 or A15Q_RS24665.
- ADPribose + H2O -> AMP + 2 H+ + alpha-D-Ribose 5-phosphate in the cytosol. ADPribose Diphosphatase (EC 3.6.1.13), encoded by WP_000917117.1 or A15Q_RS06890.
- AMP + H2O -> Adenine + alpha-D-Ribose 5-phosphate in the cytosol. AMP nucleosidase (EC 3.2.2.4), encoded by WP_001060231.1 or A15Q_RS12735.
- Adenine + H2O + H+ -> Hypoxanthine + Ammonium in the cytosol. adenine deaminase (EC 3.5.4.2), encoded by A15Q_RS03640 or WP_001065715.1.
- H2O + Hypoxanthine + NAD+ -> H+ + NADH + Xanthine in the cytosol. hypoxanthine dehydrogenase (EC 1.17.1.4), encoded by A15Q_RS21850 or A15Q_RS08220 or A15Q_RS08215 or A15Q_RS08210.
- phosphate + xanthosine <-> alpha-D-Ribose 1-phosphate + Xanthine in the cytosol. Purine-Nucleoside Phosphorylase (Xanthosine) (EC 2.4.2.-, 2.4.2.1), encoded by A15Q_RS23490 or WP_000224877.1.
- Adenosine + phosphate <-> Adenine + alpha-D-Ribose 1-phosphate in the cytosol. Purine-Nucleoside Phosphorylase (Adenosine) (EC 2.4.2.1), encoded by A15Q_RS23490 or WP_000224877.1.
- P(1),P(4)-bis(5-adenosyl) tetraphosphate(4-) + H2O -> 2 ADP + 2 H+ in the cytosol. Ap4A hydrolase (EC 3.6.1.41), encoded by A15Q_RS23145.
- H2O + adenosine 3,5-bismonophosphate(4-) -> AMP + phosphate in the cytosol. 3, 5-Bisphosphate Nucleotidase (EC 3.1.3.7, 3.1.3.97), encoded by A15Q_RS00945.
- 3,5-Cyclic nucleotide + H2O <-> Nucleoside 5-phosphate in the cytosol. 3,5-Cyclic-nucleotide 5-nucleotidohydrolase, encoded by A15Q_RS24665 or A15Q_RS06900.
- ATP + Cytidine -> ADP + CMP + H+ in the cytosol. ATPcytidine 5-Phosphotransferase (EC 2.7.1.213, 2.7.1.48), encoded by A15Q_RS12170 or WP_001295424.1 or (WP_000808352.1 or A15Q_RS08620).
- Cytidine + GTP -> CMP + GDP + H+ in the cytosol. cytidine kinase (GTP) (EC 2.7.1.213, 2.7.1.48), encoded by A15Q_RS12170 or WP_001295424.1 or (A15Q_RS08620 or WP_000808352.1).
- ATP + CMP <-> ADP + CDP in the cytosol. Cytidylate Kinase (CMP) (EC 2.7.4.14, 2.7.4.25), encoded by A15Q_RS18355 or WP_000125016.1.
- AMP + CTP <-> ADP + CDP in the cytosol. adenylate kinase (CTP), encoded by 1181754.3.701_17.peg.
- ATP + CDP <-> ADP + CTP in the cytosol. Nucleoside-Diphosphate Kinase (ATP:CDP) (EC 2.7.4.6), encoded by A15Q_RS09985 or WP_000963837.1.
- CTP + H2O + H+ -> Ammonium + UTP in the cytosol. dCTP deaminase (EC 3.5.4.13), encoded by WP_001234767.1 or A15Q_RS12175.
- ATP + Ammonium + UTP -> ADP + CTP + 2 H+ + phosphate in the cytosol. CTP Synthase (NH3) (EC 6.3.4.2), encoded by A15Q_RS08725 or (WP_000207680.1 or A15Q_RS06235).
- CTP + Reduced thioredoxin -> dCTP + H2O + Oxidized thioredoxin in the cytosol. ribonucleoside-triphosphate reductase (CTP) (EC 1.17.4.2), encoded by A15Q_RS00850.
- AMP + dCTP <-> ADP + dCDP in the cytosol. adenylate kinase (dCTP), encoded by 1181754.3.701_17.peg.
- ATP + dCMP <-> ADP + dCDP in the cytosol. Cytidylate Kinase (dCMP) (EC 2.7.4.13, 2.7.4.14, 2.7.4.25), encoded by WP_000125016.1 or A15Q_RS18355.
- ATP + dCDP <-> ADP + dCTP in the cytosol. Nucleoside-Diphosphate Kinase (ATP:dCDP) (EC 2.7.4.6), encoded by A15Q_RS09985 or WP_000963837.1.
- dCTP + H2O + H+ -> dUTP + Ammonium in the cytosol. dCTP deaminase (EC 3.5.4.13), encoded by A15Q_RS12175 or WP_001234767.1.
- AMP + dUTP <-> ADP + dUDP in the cytosol. adenylate kinase (dUTP), encoded by 1181754.3.701_17.peg.
- ATP + dUDP <-> ADP + dUTP in the cytosol. Nucleoside-Diphosphate Kinase (ATP:dUDP) (EC 2.7.4.6), encoded by A15Q_RS09985 or WP_000963837.1.
- ATP + dUMP <-> ADP + dUDP in the cytosol. ATP:dUMP Phosphotransferase (EC 3.2.1.18), encoded by A15Q_RS01550 or WP_001295237.1 or A15Q_RS03785.
- Cytidine + UTP -> CMP + H+ + UDP in the cytosol. UTPcytidine 5-phosphotransferase (EC 2.7.1.48), encoded by A15Q_RS12170 or WP_001295424.1 or (A15Q_RS08620 or WP_000808352.1).
- ATP + UDP <-> ADP + UTP in the cytosol. Nucleoside-Diphosphate Kinase (ATP:UDP) (EC 2.7.4.6), encoded by 1181754.3.3015_16.peg.
- Reduced thioredoxin + UTP -> dUTP + H2O + Oxidized thioredoxin in the cytosol. ribonucleoside-triphosphate reductase (UTP) (EC 1.17.4.2), encoded by A15Q_RS00850.
- AMP + UTP <-> ADP + UDP in the cytosol. Uridine triphosphate:AMP phosphotransferase (EC 2.7.4.10), encoded by 1181754.3.701_17.peg.
- CDP + Reduced thioredoxin -> dCDP + H2O + Oxidized thioredoxin in the cytosol. Ribonucleoside-Diphosphate Reductase (CDP) (EC 1.17.4.1), encoded by A15Q_RS11350 or (A15Q_RS09245 and A15Q_RS09240 and A15Q_RS09250) or A15Q_RS11355.
- ATP + dGMP <-> ADP + dGDP in the cytosol. Deoxyguanylate Kinase (dGMP:ATP) (EC 2.7.4.12, 2.7.4.13, 2.7.4.8), encoded by (A15Q_RS03785 or WP_001295237.1 or A15Q_RS01550) or (A15Q_RS03785 or WP_001295237.1 or A15Q_RS01550).
- AMP + dGTP <-> ADP + dGDP in the cytosol. adenylate kinase (dGTP), encoded by 1181754.3.701_17.peg.
- ATP + dGDP <-> ADP + dGTP in the cytosol. Nucleoside-Diphosphate Kinase (ATP:dGDP) (EC 2.7.4.6), encoded by A15Q_RS09985 or WP_000963837.1.
- dGTP + H2O -> Deoxyguanosine + triphosphate(5-) in the cytosol. Nucleoside triphosphate tripolyhydrolase (EC 3.1.5.1), encoded by WP_000057068.1.
- AMP + triphosphate(5-) <-> ADP + Diphosphate in the cytosol. adenylate kinase (Inorganic triphosphate) (EC 2.7.4.3), encoded by WP_001220233.1 or A15Q_RS20970.
- ATP + Deoxyuridine -> ADP + dUMP + H+ in the cytosol. Deoxyuridine Kinase (ATP:Deoxyuridine) (EC 2.7.1.145, 2.7.1.21), encoded by (A15Q_RS16595 or WP_000068076.1) or WP_001173673.1.
- dUMP + 5,10-Methylenetetrahydrofolate -> 7,8-Dihydrofolate + dTMP in the cytosol. Thymidylate Synthase (EC 2.1.1.45), encoded by 1181754.3.3333_20.peg.
- ATP + dTMP -> ADP + dTDP in the cytosol. DTMP Kinase (EC 2.7.4.12, 2.7.4.13, 2.7.4.9), encoded by WP_001257002.1 or A15Q_RS17525.
- AMP + dTTP <-> ADP + dTDP in the cytosol. adenylate kinase (dTTP), encoded by 1181754.3.701_17.peg.
- ATP + dTDP <-> ADP + dTTP in the cytosol. Nucleoside-Diphosphate Kinase (ATP:dTDP) (EC 2.7.4.6), encoded by A15Q_RS09985 or WP_000963837.1.
- Deoxyuridine + phosphate <-> 2-Deoxy-D-ribose 1-phosphate + uracil in the cytosol. Deoxyuridine Phosphorylase (EC 2.4.2.1, 2.4.2.2, 2.4.2.3, 2.4.2.4), encoded by A15Q_RS23490 or WP_000224877.1.
- Guanosine 3-diphosphate 5-triphosphate + H2O -> H+ + phosphate + Guanosine 3,5-bis(diphosphate) in the cytosol. guanosine-5-triphosphate,3-diphosphate diphosphatase (EC 3.6.1.40), encoded by WP_001309088.1 or A15Q_RS03115.
- H2O + Guanosine 3,5-bis(diphosphate) -> GDP + Diphosphate in the cytosol. guanosine-3,5-bis(diphosphate) 3-diphosphatase (EC 3.1.7.2), encoded by A15Q_RS08715 or A15Q_RS03775.
- H2O + Inosine -> Hypoxanthine + D-ribose in the cytosol. Inosine hydrolase (EC 3.2.2.8), encoded by A15Q_RS23240 or A15Q_RS11705.
- ATP + GDP <-> ADP + GTP in the cytosol. Nucleoside-Diphosphate Kinase (ATP:GDP) (EC 2.7.4.6), encoded by A15Q_RS09985 or WP_000963837.1.
- ATP + dIDP <-> ADP + dITP(4-) in the cytosol. Nucleoside-Diphosphate Kinase (ATP:DIDP) (EC 2.7.4.6), encoded by WP_000963837.1.
- ATP + Nucleoside phosphate <-> ADP + Nucleoside diphosphate in the cytosol. ATP:nucleoside-phosphate phosphotransferase, encoded by A15Q_RS01550 or WP_001295237.1 or A15Q_RS03785.
- dAMP(2-) + H2O -> 2-deoxyadenosine + phosphate in the cytosol. 5-Nucleotidase (dAMP) (EC 3.1.3.5, 3.1.3.89), encoded by A15Q_RS20940 or A15Q_RS02300.
- 2-deoxyadenosine + H2O + H+ -> Deoxyinosine + Ammonium in the cytosol. Deoxyadenosine Deaminase (EC 3.5.4.4), encoded by A15Q_RS14610 or WP_000567490.1.
- AMP + H2O -> Adenosine + phosphate in the cytosol. 5-Nucleotidase (AMP) (EC 3.1.3.5), encoded by A15Q_RS20940 or A15Q_RS02300.
- Adenosine + ATP -> ADP + AMP + H+ in the cytosol. Adenosine Kinase (EC 2.7.1.20, 2.7.1.74), encoded by A15Q_RS22890 or WP_001269513.1.
- dGMP + H2O -> Deoxyguanosine + phosphate in the cytosol. 5-Nucleotidase (dGMP) (EC 3.1.3.5, 3.1.3.89), encoded by A15Q_RS02300 or A15Q_RS20940.
- 3,5-cyclic GMP(1-) + H2O -> GMP + H+ in the cytosol. 3, 5-Cyclic-Nucleotide Phosphodiesterase (EC 3.1.4.17, 3.1.4.35), encoded by A15Q_RS24665 or A15Q_RS06900.
- ATP + GMP <-> ADP + GDP in the cytosol. Guanylate Kinase (GMP:ATP) (EC 2.7.4.8), encoded by (A15Q_RS01550 or A15Q_RS03785 or WP_001295237.1) or (A15Q_RS03785 or WP_001295237.1 or A15Q_RS01550).
- dATP + GMP <-> dADP + GDP in the cytosol. guanylate kinase (GMPdATP) (EC 2.7.4.8), encoded by A15Q_RS03785 or WP_001295237.1 or A15Q_RS01550.
- AMP + dATP <-> ADP + dADP in the cytosol. adenylate kinase (dATP), encoded by 1181754.3.701_17.peg.
- ATP + dADP <-> ADP + dATP in the cytosol. Nucleoside-Diphosphate Kinase (ATP:dADP) (EC 2.7.4.6), encoded by A15Q_RS09985 or WP_000963837.1.
- ATP + dAMP(2-) <-> ADP + dADP in the cytosol. ATP:AMP Phosphotransferase Ec:2.7.4.11, encoded by WP_001220233.1 or A15Q_RS20970.
- GMP + 2 H+ + NADPH -> IMP + NADP+ + Ammonium in the cytosol. GMP Reductase (EC 1.7.1.7), encoded by 1181754.3.291.peg.
- L-aspartate + GTP + IMP -> N6-(1,2-Dicarboxyethyl)-AMP + GDP + 2 H+ + phosphate in the cytosol. Adenylosuccinate Synthase (EC 6.3.4.4), encoded by 1181754.3.4878.peg.
- H2O + IMP + NAD+ -> H+ + NADH + Xanthosine 5-phosphate in the cytosol. IMP Dehydrogenase (EC 1.1.1.205), encoded by 1181754.3.2999_19.peg.
- ATP + L-glutamine + H2O + Xanthosine 5-phosphate -> AMP + L-glutamate + GMP + 2 H+ + Diphosphate in the cytosol. GMP Synthase (EC 6.3.5.2), encoded by 1181754.3.3000_17.peg.
- GMP + H2O -> Guanosine + phosphate in the cytosol. 5-Nucleotidase (GMP) (EC 3.1.3.5), encoded by A15Q_RS02300 or A15Q_RS20940.
- Guanosine + H2O -> Guanine + D-ribose in the cytosol. Guanosine ribohydrolase (EC 3.2.2.1), encoded by A15Q_RS23240 or A15Q_RS11705.
- ATP + Guanosine -> ADP + GMP + H+ in the cytosol. guanosine kinase (EC 2.7.1.73), encoded by A15Q_RS20955.
- Guanosine + H2O + H+ <-> Ammonium + xanthosine in the cytosol. Guanosine Aminohydrolase (EC 3.5.4.15), encoded by A15Q_RS12365.
- H2O + xanthosine -> D-ribose + Xanthine in the cytosol. Xanthosine hydrolase (EC 3.2.2.8), encoded by A15Q_RS11705 or A15Q_RS23240.
- H2O + Xanthosine 5-phosphate -> phosphate + xanthosine in the cytosol. 5-Nucleotidase (XMP) (EC 3.1.3.5), encoded by A15Q_RS20940 or A15Q_RS02300.
- ADP + Reduced thioredoxin -> dADP + H2O + Oxidized thioredoxin in the cytosol. Ribonucleoside-Diphosphate Reductase (ADP) (EC 1.17.4.1), encoded by A15Q_RS11350 or (A15Q_RS09245 and A15Q_RS09250 and A15Q_RS09240) or A15Q_RS11355.
- GDP + Reduced thioredoxin -> dGDP + H2O + Oxidized thioredoxin in the cytosol. Ribonucleoside-Diphosphate Reductase (GDP) (EC 1.17.4.1), encoded by A15Q_RS11350 or (A15Q_RS09240 and A15Q_RS09250 and A15Q_RS09245) or A15Q_RS11355.
- Reduced thioredoxin + UDP -> dUDP + H2O + Oxidized thioredoxin in the cytosol. Ribonucleoside-Diphosphate Reductase (UDP) (EC 1.17.4.1), encoded by A15Q_RS11350 or (A15Q_RS09245 and A15Q_RS09250 and A15Q_RS09240) or A15Q_RS11355.
- ATP + Reduced thioredoxin -> dATP + H2O + Oxidized thioredoxin in the cytosol. ribonucleoside-triphosphate reductase (ATP) (EC 1.17.4.2), encoded by A15Q_RS00850.
- GTP + Reduced thioredoxin -> dGTP + H2O + Oxidized thioredoxin in the cytosol. ribonucleoside-triphosphate reductase (GTP) (EC 1.17.4.2), encoded by A15Q_RS00850.
- ATP + H+ + sulfate -> 5-adenylyl sulfate(2-) + Diphosphate in the cytosol. Sulfate Adenylyltransferase (EC 2.7.7.4), encoded by 1181754.3.3252_9.peg or 1181754.3.3253_10.peg.
- 5-adenylyl sulfate(2-) + ATP -> ADP + H+ + Phosphoadenosine phosphosulfate in the cytosol. Adenylyl-Sulfate Kinase (EC 2.7.1.25), encoded by 1181754.3.3251.peg.
- ATP + Thymidine -> ADP + dTMP + H+ in the cytosol. Thymidine Kinase (ATP:Thymidine) (EC 2.7.1.145, 2.7.1.21), encoded by (WP_000068076.1 or A15Q_RS16595) or WP_001173673.1.
- ATP + UMP <-> ADP + UDP in the cytosol. UMP Kinase (EC 2.7.4.14, 2.7.4.22, 2.7.4.4), encoded by (A15Q_RS20970 or WP_001220233.1) or (A15Q_RS01550 or A15Q_RS03785 or WP_001295237.1).
- Cytidine + ITP(3-) -> CMP + H+ + IDP(3-) in the cytosol. ITPcytidine 5-phosphotransferase (EC 2.7.4.14), encoded by (WP_000125016.1 or A15Q_RS18355) or (A15Q_RS08620 or WP_000808352.1).
- ATP + IDP(3-) <-> ADP + ITP(3-) in the cytosol. Nucleoside-Diphosphate Kinase (ATP:IDP) (EC 2.7.4.6), encoded by A15Q_RS09985 or WP_000963837.1.